One subsystem of SRR9205614.asm1 (Gibbons-Lab/2021_microbiome_course_data), a genome-scale metabolic model of an organism or community that the file does not name: 39 reactions and 33 genes.
The model file names no subsystems; reactions are grouped by the subsystem or pathway that their identifiers have in BiGG, VMH, KEGG or MetaCyc, so a group may be only a fragment of its pathway.

1. L arabinitol transport via passive diffusion
   L Arabinitol [extracellular space] ⇌ L Arabinitol [cytosol]

2. Acetaldehyde reversible transport
   Acetaldehyde [extracellular space] ⇌ Acetaldehyde [cytosol]
   Genes: none (spontaneous)

3. L alanine reversible transport via proton symport
   L-Alanine [extracellular space] + H+ [extracellular space] → L-Alanine [cytosol] + H+ [cytosol]
   Genes: k141_55_122

4. Alanine-Sodium symporter
   L-Alanine [extracellular space] + Sodium [extracellular space] → L-Alanine [cytosol] + Sodium [cytosol]
   Genes: k141_55_122 or k141_73_116

5. L-asparagine transport in via sodium symport
   L-Asparagine [extracellular space] + Sodium [extracellular space] → L-Asparagine [cytosol] + Sodium [cytosol]
   Genes: k141_73_116

6. CAATPS
   ATP [cytosol] + 2 Calcium [cytosol] + H2O [cytosol] → ADP [cytosol] + 2 Calcium [extracellular space] + H+ [extracellular space] + Phosphate [cytosol]
   Genes: k141_37_10 or k141_80_115

7. CO2 transporter via diffusion
   CO2 [extracellular space] ⇌ CO2 [cytosol]
   Genes: none (spontaneous)

8. Deoxyribose transport via ABC system
   ATP [cytosol] + Deoxyribose [extracellular space] + H2O [cytosol] → ADP [cytosol] + Deoxyribose [cytosol] + H+ [cytosol] + Phosphate [cytosol]
   Genes: k141_77_99

9. D lactate transport via proton symport
   H+ [extracellular space] + D-Lactate [extracellular space] → H+ [cytosol] + D-Lactate [cytosol]
   Genes: k141_25_25

10. Iron  II  transport
   Fe2+ [extracellular space] → Fe2+ [cytosol]
   Genes: k141_112_9 or k141_55_117 or k141_77_109 or k141_82_156

11. Glycoaldehydye reversible transport
   Glycolaldehyde [extracellular space] ⇌ Glycolaldehyde [cytosol]

12. D-glucose transport in via proton symport
   D-Glucose [extracellular space] + H+ [extracellular space] → D-Glucose [cytosol] + H+ [cytosol]
   Genes: k141_73_62 or k141_92_84

13. Glyceraldehyde facilitated diffusion
   D-Glyceraldehyde [extracellular space] ⇌ D-Glyceraldehyde [cytosol]
   Genes: k141_112_39

14. Glycolate transport via diffusion
   Glycolate [extracellular space] ⇌ Glycolate [cytosol]

15. Glycolate transport via proton symport, reversible
   Glycolate [extracellular space] + H+ [extracellular space] → Glycolate [cytosol] + H+ [cytosol]
   Genes: k141_25_25

16. Glycerol transport via channel
   Glycerol [cytosol] ⇌ Glycerol [extracellular space]
   Genes: k141_112_39 or k141_18_45

17. Glycine reversible transport via proton symport
   Glycine [extracellular space] + H+ [extracellular space] → Glycine [cytosol] + H+ [cytosol]
   Genes: k141_55_122

18. Glycine transport via sodium symport
   Glycine [extracellular space] + Sodium [extracellular space] → Glycine [cytosol] + Sodium [cytosol]
   Genes: k141_73_116

19. Guanine transport
   Guanine [extracellular space] ⇌ Guanine [cytosol]
   Genes: k141_106_2

20. H2O transport via diffusion
   H2O [extracellular space] ⇌ H2O [cytosol]
   Genes: k141_112_39 or k141_18_45 or k141_83_261 or k141_92_84 (can also be spontaneous)

21. Potassium reversible transport  via proton symport
   H+ [extracellular space] + Potassium [extracellular space] → H+ [cytosol] + Potassium [cytosol]
   Genes: k141_45_42 or (k141_105_107 and k141_45_42)

22. Lactose transport via proton symport
   H+ [extracellular space] + Lactose [extracellular space] → H+ [cytosol] + Lactose [cytosol]

23. L lactate reversible transport via proton symport
   H+ [extracellular space] + L-Lactate [extracellular space] → H+ [cytosol] + L-Lactate [cytosol]
   Genes: k141_25_25

24. D mannose transport in via proton symport
   H+ [extracellular space] + D-Mannose [extracellular space] → H+ [cytosol] + D-Mannose [cytosol]
   Genes: k141_31_6 or k141_92_1

25. Sodium transport (uniport)
   Sodium [extracellular space] → Sodium [cytosol]
   Genes: k141_92_84 or k141_92_95

26. Sodium proton antiporter  HNA is 11
   H+ [extracellular space] + Sodium [cytosol] → H+ [cytosol] + Sodium [extracellular space]
   Genes: k141_101_52 or k141_45_134 or k141_87_165

27. Ammonia reversible transport
   Ammonium [extracellular space] ⇌ Ammonium [cytosol]
   Genes: k141_105_114

28. NO transport (diffusion)
   Nitric oxide [extracellular space] ⇌ Nitric oxide [cytosol]

29. Octadecenoate  n C181  transport in via uniport
   Octadecenoate (n-C18:1) [extracellular space] ⇌ Octadecenoate (n-C18:1) [cytosol]

30. Heme transport
   Protoheme [extracellular space] ⇌ Protoheme [cytosol]

31. Phosphate reversible transport via symport
   H+ [extracellular space] + Phosphate [extracellular space] → H+ [cytosol] + Phosphate [cytosol]
   Genes: k141_18_12 or k141_45_72

32. L proline reversible transport via proton symport
   H+ [extracellular space] + L-Proline [extracellular space] → H+ [cytosol] + L-Proline [cytosol]
   Genes: k141_101_72

33. Na+/Proline-L symporter
   Sodium [extracellular space] + L-Proline [extracellular space] → Sodium [cytosol] + L-Proline [cytosol]
   Genes: k141_92_95

34. Spermidine transport in via proton antiport
   H+ [extracellular space] + Spermidine [cytosol] → H+ [cytosol] + Spermidine [extracellular space]

35. Succinate transport via proton symport
   H+ [extracellular space] + Succinate [extracellular space] → H+ [cytosol] + Succinate [cytosol]
   Genes: k141_14_85

36. Thymine reversible transport via facilated diffusion
   Thymine [extracellular space] ⇌ Thymine [cytosol]
   Genes: k141_106_2

37. Uracil transport via facilated diffusion
   Uracil [extracellular space] ⇌ Uracil [cytosol]
   Genes: k141_106_2 or k141_64_44

38. Urea transport via facilitate diffusion
   Urea [extracellular space] ⇌ Urea [cytosol]
   Genes: k141_112_39 or k141_26_215 or k141_92_84 or k141_92_95

39. D xylose reversible transport
   D-Xylose [extracellular space] ⇌ D-Xylose [cytosol]
   Genes: k141_31_6 or k141_60_46 or k141_89_1

Subsystem: Transport, extracellular